AGORA2 Streptococcus pneumoniae GA47976: Peptide metabolism
Organism: Streptococcus pneumoniae GA47976
18 reactions and 2 genes.

reaction | equation | compartment | EC | gene rule | PMID
ALAASP1c: Hydrolysis of L-alanyl-L-aspartate | L-alanyl-L-aspartate + H2O <-> L-alanine + L-aspartate | cytosol | 3.4.11.23 | SPAR109_RS09110 or SPAR109_RS04075 | -
ALAGLN1c: Hydrolysis of L-alanyl-L-glutamine | L-alanyl-L-glutamine + H2O <-> L-alanine + L-glutamine | cytosol | 3.4.11.23 | SPAR109_RS09110 or SPAR109_RS04075 | -
ALAGLU1c: Hydrolysis of L-alanyl-L-glutamate | L-alanyl-L-glutamate + H2O <-> L-alanine + L-glutamate | cytosol | 3.4.11.23 | SPAR109_RS09110 or SPAR109_RS04075 | -
ALAGLY1c: Hydrolysis of L-alanylglycine | L-alanylglycine + H2O <-> L-alanine + Glycine | cytosol | 3.4.11.23 | SPAR109_RS09110 or SPAR109_RS04075 | -
ALAHIS1c: Hydrolysis of L-alanyl-L-histidine | L-alanyl-L-histidine + H2O <-> L-alanine + L-histidine | cytosol | 3.4.11.23 | SPAR109_RS09110 or SPAR109_RS04075 | -
ALALEU1c: Hydrolysis of L-alanyl-L-leucine | L-alanyl-L-leucine + H2O <-> L-alanine + L-leucine | cytosol | 3.4.11.23 | SPAR109_RS09110 or SPAR109_RS04075 | -
ALATHR1c: Hydrolysis of L-alanyl-L-threonine | L-alanyl-L-threonine + H2O <-> L-alanine + L-threonine | cytosol | 3.4.11.23 | SPAR109_RS09110 or SPAR109_RS04075 | -
METALA1c: Hydrolysis of L-methionyl-L-alanine | H2O + L-methionyl-L-alanine <-> L-alanine + L-methionine | cytosol | 3.4.11.23 | SPAR109_RS09110 or SPAR109_RS04075 | -
GLYMET1c: Hydrolysis of Glycyl-L-methionine | Glycyl-L-methionine + H2O <-> Glycine + L-methionine | cytosol | 3.4.11.23 | SPAR109_RS09110 or SPAR109_RS04075 | -
GLYASN1c: Hydrolysis of Glycyl-L-asparagine | Glycyl-L-asparagine + H2O <-> L-asparagine + Glycine | cytosol | 3.4.11.23 | SPAR109_RS09110 or SPAR109_RS04075 | -
GLYASP1c: Hydrolysis of Glycyl-L-aspartate | Glycyl-L-aspartate + H2O <-> L-aspartate + Glycine | cytosol | 3.4.11.23 | SPAR109_RS09110 or SPAR109_RS04075 | -
GLYGLN1c: Hydrolysis of Glycyl-L-glutamine | Glycyl-L-glutamine + H2O <-> L-glutamine + Glycine | cytosol | 3.4.11.23 | SPAR109_RS09110 or SPAR109_RS04075 | -
GLYGLU1c: Hydrolysis of Glycyl-L-glutamate | Glycyl-L-glutamate + H2O <-> L-glutamate + Glycine | cytosol | 3.4.11.23 | SPAR109_RS09110 or SPAR109_RS04075 | -
GLYLEUHYDROc: Hydrolysis of Glycylleucine | Glycylleucine + H2O <-> Glycine + L-leucine | cytosol | 3.4.11.2 | SPAR109_RS09110 or SPAR109_RS04075 | -
GLYPHEHYc: Hydrolysis of Glycylphenylalanine | Glycylphenylalanine + H2O <-> Glycine + L-phenylalanine | cytosol | 3.4.11.2 | SPAR109_RS09110 or SPAR109_RS04075 | -
GLYPROPRO1c: Hydrolysis of Prolylglycine | Glycylproline + H2O <-> Glycine + L-proline | cytosol | 3.4.13.18 | SPAR109_RS09110 or SPAR109_RS04075 | -
GLYTYR1c: Hydrolysis of Glycyl-L-tyrosine | Glycyl-L-tyrosine + H2O <-> Glycine + L-tyrosine | cytosol | 3.4.11.23 | SPAR109_RS09110 or SPAR109_RS04075 | -
AMPTASEGC: Gly-Cys aminopeptidase | Gly-Cys + H2O -> L-cysteine + Glycine | cytosol | - | SPAR109_RS09110 or SPAR109_RS04075 | -

Genes: SPAR109_RS09110, SPAR109_RS04075